Organism: Bos taurus
Category: Metabolic
Propagated by homology from PW039018

Summary:
A triglyceride (TG, triacylglycerol, TAG, or triacylglyceride) is an ester derived from glycerol and three fatty acids. Triglycerides are the main constituents of body fat in humans and other animals, as well as vegetable fat. They are also present in the blood to enable the bidirectional transference of adipose fat and blood glucose from the liver, and are a major component of human skin oils. (Wikipedia) De novo biosynthesis of triglycerides is also known as the phosphatidic acid pathway, and it is mainly associated with the liver and adipose tissue. All membrane-localized enzymes are coloured dark green in the image. First, dihydroxyacetone phosphate (or glycerone phosphate) from glycolysis is used by the cytosolic enzyme glycerol-3-phosphate dehydrogenase [NAD(+)] to synthesize sn-glycerol 3-phosphate. Second, the mitochondrial outer membrane enzyme glycerol-3-phosphate acyltransferase esterifies an acyl-group to the sn-1 position of sn-glycerol 3-phosphate to form 1-acyl-sn-glycerol 3-phosphate (lysophosphatidic acid or LPA). The next three steps are localized to the endoplasmic reticulum membrane. The enzyme 1-acyl-sn-glycerol-3-phosphate acyltransferase converts LPA into phosphatidic acid (1,2-diacyl-sn-glycerol 3-phosphate) by esterifying an acyl-group to the sn-2 position of the glycerol backbone. Next, magnesium-dependent phosphatidate phosphatase catalyzes the conversion of phosphatidic acid into diacylglycerol. Last, the enzyme diacylglycerol O-acyltransferase synthesizes triacylglycerol from diacylglycerol and a fatty acyl-CoA.

Reactions among these elements:
1. Dihydroxyacetone phosphate + NADH => Glycerol 3-phosphate + NAD; catalysed by Glycerol-3-phosphate dehydrogenase [NAD(+)], cytoplasmic (GPD1)
2. Anteisoheneicosanoyl-CoA + Glycerol 3-phosphate => Coenzyme A + LysoPA(a-21:0/0:0); catalysed by Glycerol-3-phosphate acyltransferase (GNPAT)
3. LysoPA(a-21:0/0:0) + Nonadecanoyl-CoA => Coenzyme A + PA(a-21:0/19:0); catalysed by 1-Acyl-sn-glycerol-3-phosphate acyltransferase
4. PA(a-21:0/19:0) + Water => DG(a-21:0/19:0/0:0) + Phosphate; catalysed by Phosphatidate phosphatase
5. DG(a-21:0/19:0/0:0) + Isododecanoyl-CoA => TG(a-21:0/19:0/i-12:0) + Coenzyme A; catalysed by Diacylglycerol O-acyltransferase

Proteins:
Glycerol-3-phosphate dehydrogenase [NAD(+)], cytoplasmic (GPD1, Q5EA88)

Metabolites:
Anteisoheneicosanoyl-CoA; Coenzyme A; DG(a-21:0/19:0/0:0); Dihydroxyacetone phosphate; Glycerol 3-phosphate; Hydrogen Ion; Isododecanoyl-CoA; LysoPA(a-21:0/0:0); NAD; NADH; Nonadecanoyl-CoA; PA(a-21:0/19:0); Phosphate; TG(a-21:0/19:0/i-12:0); Water

Pathway: De Novo Triacylglycerol Biosynthesis TG(a-21:0/19:0/i-12:0) (PW164223)